Cyanate Degradation (SMP0346084)

Organism: Acinetobacter lwoffii WJ10621
Category: Metabolite Pathway / Metabolic
Propagated by homology from SMP0002111

Description:
The cyanate degradation pathway begins with the transportation of cyanate into the cytosol through a cynX transporter. Once inside the cytosol cyanate reacts with hydrogen carbonate and a hydrogen ion through a cyanase resulting in the release of carbon dioxide and carbamate. Carbamate reacts spontaneously with hydrogen resulting in the release of ammonium and carbon dioxide. Carbon dioxide reacts with water through carbonic anhydrase resulting in the release of hydrogen ion and hydrogen carbonate.